Glycine, serine and threonine metabolism in Anaerostipes caccae (metagenomic species pangenome msp_0200)
Subsystem of Gut microbiome atlas model msp_0200, a genome-scale metabolic model of Anaerostipes caccae (metagenomic species pangenome msp_0200). It holds 16 reactions.
The model file names no subsystems; reactions are grouped by the subsystem or pathway that their identifiers have in BiGG, VMH, KEGG or MetaCyc, so a group may be only a fragment of its pathway.

1. ATP:L-aspartate 4-phosphotransferase (rxn00337), EC 2.7.2.4
   ATP + L-Aspartate + H+ <=> ADP + 4-Phospho-L-aspartate  (cytosol)

2. L-Aspartate-4-semialdehyde:NADP+ oxidoreductase (phosphorylating) (rxn01643), EC 1.2.1.11
   NADP + Phosphate + L-Aspartate4-semialdehyde <=> NADPH + 4-Phospho-L-aspartate  (cytosol)

3. Sarcosine:oxygen oxidoreductase (demethylating) (rxn00433), EC 1.5.3.1
   H2O + O2 + Sarcosine => H2O2 + Glycine + Formaldehyde  (cytosol)

4. 5,10-Methylenetetrahydrofolate:glycine hydroxymethyltransferase (rxn00692), EC 2.1.2.1
   H2O + Glycine + 5-10-Methylenetetrahydrofolate <=> L-Serine + Tetrahydrofolate  (cytosol)

5. L-serine ammonia-lyase (rxn00165), EC 4.2.1.13, 4.3.1.15, 4.3.1.17, 4.3.1.19
   L-Serine => NH3 + Pyruvate  (cytosol)

6. L-Serine hydro-lyase (adding indoleglycerol-phosphate) (rxn01964), EC 4.2.1.20
   L-Serine + Indoleglycerol phosphate => H2O + L-Tryptophan + Glyceraldehyde3-phosphate  (cytosol)

7. CDPdiacylglycerol:L-serine 3-O-phosphatidyltransferase (rxn06044), EC 2.7.8.8
   L-Serine + CDP-diacylglycerol => CMP + H+ + ps_BS  (cytosol)

8. L-Cystathionine Lysteine-lyase (deaminating) (rxn00742), EC 4.4.1.1
   H2O + Cystathionine <=> NH3 + L-Cysteine + 2-Oxobutyrate  (cytosol)

9. D-Glycerate:NADP+ 2-oxidoreductase (rxn01011), EC 1.1.1.26, 1.1.1.29, 1.1.1.81
   NADH + H+ + Hydroxypyruvate => NAD + Glycerate  (cytosol)

10. D-Glycerate:NADP+ 2-oxidoreductase (rxn01013), EC 1.1.1.79, 1.1.1.81
   NADPH + H+ + Hydroxypyruvate => NADP + Glycerate  (cytosol)

11. O-Phospho-L-homoserine phospho-lyase (adding water) (rxn01069), EC 4.2.3.1, 4.2.99.2
   H2O + O-Phospho-L-homoserine => Phosphate + H+ + L-Threonine  (cytosol)

12. L-threonine ammonia-lyase (rxn00737), EC 4.3.1.19
   L-Threonine => NH3 + 2-Oxobutyrate  (cytosol)

13. Aminoacetone:oxygen oxidoreductase(deaminating)(flavin-containing) (rxn01833), EC 1.4.3.4, 1.4.3.6, 1.4.3.21
   H2O + O2 + Aminoacetone => NH3 + H2O2 + 2-Oxopropanal  (cytosol)

14. 3-Phosphoserine:2-oxoglutarate aminotransferase (rxn02914), EC 2.6.1.52
   2-Oxoglutarate + phosphoserine <=> L-Glutamate + 3-Phosphonooxypyruvate  (cytosol)

15. 3-Phospho-D-glycerate:NAD+ 2-oxidoreductase (rxn01101), EC 1.1.1.95
   NADH + H+ + 3-Phosphonooxypyruvate => NAD + 3-Phosphoglycerate  (cytosol)

16. dihydrolipoylprotein:NAD+ oxidoreductase (rxn06493), EC 1.8.1.4
   NAD + Dihydrolipolprotein <=> NADH + H+ + Lipoylprotein  (cytosol)